NT5032 (franciscozorrilla/melanie_screen_GEMs): Pentose phosphate pathway
Organism: an organism or community that the file does not name
14 reactions and 11 genes.
The model file names no subsystems; reactions are grouped by the subsystem or pathway that their identifiers have in BiGG, VMH, KEGG or MetaCyc, so a group may be only a fragment of its pathway.

1. G6PDH1, EC 1.1.1.363
   D-Glucose 6-phosphate + NAD+ → 6-phospho-D-glucono-1,5-lactone + H+ + NADH  (cytosol)

2. Glucose 6-phosphate dehydrogenase, EC 1.1.1.49
   D-Glucose 6-phosphate + NADP+ ⇌ 6-phospho-D-glucono-1,5-lactone + H+ + NADPH  (cytosol)

3. 6-phosphogluconolactonase, EC 3.1.1.31
   6-phospho-D-glucono-1,5-lactone + H2O → 6-Phospho-D-gluconate + H+  (cytosol)
   Genes: NZ_CP075979_1_1159

4. 6-phosphogluconate dehydratase, EC 4.2.1.12
   6-Phospho-D-gluconate → 2-Dehydro-3-deoxy-D-gluconate 6-phosphate + H2O  (cytosol)

5. 2-dehydro-3-deoxy-phosphogluconate aldolase, EC 4.1.2.55
   2-Dehydro-3-deoxy-D-gluconate 6-phosphate → Glyceraldehyde 3-phosphate + Pyruvate  (cytosol)
   Genes: NZ_CP075979_1_176

6. Transaldolase, EC 2.2.1.2
   Glyceraldehyde 3-phosphate + Sedoheptulose 7-phosphate ⇌ D-Erythrose 4-phosphate + D-Fructose 6-phosphate  (cytosol)
   Genes: NZ_CP075979_1_703

7. Sedoheptulose 1,7-bisphosphate D-glyceraldehyde-3-phosphate-lyase, EC 4.1.2.13
   Sedoheptulose 1,7-bisphosphate ⇌ Dihydroxyacetone phosphate + D-Erythrose 4-phosphate  (cytosol)
   Genes: NZ_CP075979_1_92

8. Transketolase, EC 2.2.1.1
   D-Erythrose 4-phosphate + D-Xylulose 5-phosphate ⇌ D-Fructose 6-phosphate + Glyceraldehyde 3-phosphate  (cytosol)
   Genes: NZ_CP075979_1_325 and NZ_CP075979_1_326

9. Transketolase, EC 2.2.1.1
   Alpha-D-Ribose 5-phosphate + D-Xylulose 5-phosphate ⇌ Glyceraldehyde 3-phosphate + Sedoheptulose 7-phosphate  (cytosol)
   Genes: NZ_CP075979_1_325 and NZ_CP075979_1_326

10. Phosphofructokinase (s7p), EC 2.7.1.11
   ATP + Sedoheptulose 7-phosphate → ADP + H+ + Sedoheptulose 1,7-bisphosphate  (cytosol)
   Genes: NZ_CP075979_1_1628 or NZ_CP075979_1_379

11. Glucose 6 phosphate isomerase, EC 5.3.1.9
   D-Glucose 6-phosphate ⇌ Beta D glucose 6 phosphate  (cytosol)
   Genes: NZ_CP075979_1_2446

12. Beta-D-Glucose-6-phosphate NADP+ 1-oxoreductase, EC 1.1.1.49
   NADP+ + Beta D glucose 6 phosphate → 6-phospho-D-glucono-1,5-lactone + H+ + NADPH  (cytosol)

13. Ribose-5-phosphate isomerase, EC 5.3.1.6
   Alpha-D-Ribose 5-phosphate ⇌ D-Ribulose 5-phosphate  (cytosol)
   Genes: NZ_CP075979_1_2384

14. Ribulose 5-phosphate 3-epimerase, EC 5.1.3.1
   D-Ribulose 5-phosphate ⇌ D-Xylulose 5-phosphate  (cytosol)
   Genes: NZ_CP075979_1_1916

Genes: NZ_CP075979_1_176, NZ_CP075979_1_92, NZ_CP075979_1_2446, NZ_CP075979_1_1628, NZ_CP075979_1_379, NZ_CP075979_1_1159, NZ_CP075979_1_1916, NZ_CP075979_1_2384, NZ_CP075979_1_703, NZ_CP075979_1_325, NZ_CP075979_1_326